lactis_Fisetin (AndrasHartmann/OptPipe): genome-scale metabolic model of Lactococcus lactis
File lactis_Fisetin.xml in the GitHub repository AndrasHartmann/OptPipe.

The model has 776 reactions, 660 metabolites and 525 genes. Metabolites by compartment: cytoplasm 554, extracellular 106.

Subsystems (reactions, genes):
- Exchange: 479, 339
- Transport: 90, 70
- Amino Acid Metabolism: 51, 41
- Nucleotide Salvage Pathways: 27, 9
- Folate Metabolism: 20, 15
- heterologous: 20, 7
- GlycolysisGluconeogenesis: 10, 13
- Cofactor and Prosthetic Group Biosynthesis: 8, 8
- Methionine Metabolism: 7, 5
- Pyruvate metabolism: 7, 13
- Alternate Carbon Metabolism: 6, 11
- Vitamins Cofactor Biosynthesis: 6, 6
- Arginine and Proline Metabolism: 5, 7
- Cysteine Metabolism: 4, 4
- Sterol Biosynthesis: 4, 4
- Cell Envelope Biosynthesis: 4, 4
- Tyrosine Tryptophan and Phenylalanine Metabolism: 3, 4
- Carbohydrate Metabolism: 3, 3
- Central Metabolism: 2, 1
- Nucleotide Metabolism: 2, 3
- Transport Extracellular: 2, 6
- Valine leucine and isoleucine metabolism: 2, 1
- Glycine and Serine Metabolism: 2, 2
- Cplx Carb: 2, 2
- Reactions with no subsystem: 2, 0
- Putative: 1, 1
- Alanine and aspartate metabolism: 1, 1
- Putative Transporters: 1, 1
- Glutamate metabolism: 1, 1
- Other: 1, 0
- Pentose Phosphate Cycle: 1, 2
- Lipid Cell Wall Metabolism: 1, 1
- amino acid metabolism: 1, 1

Biomass reaction biomass equation LLA specific: 0.0064 Polysaccharide units Lactis specific + 0.00074 DNA composition lactis specific + 0.00015 Lipoteichoic acid n16 with 0 38 ala and 062 gal + 0.119 peptidoglycan + 0.004201 Protein for biomass lactis specific v3 + 0.00329 RNA biosynthesis lactis + 39.4 ATP + 0.000138 Cardiolipin lactis specific + 0.0002 Coenzyme_A + 9.6e-05 diglucosyl 1 2 diacylglycerol + 39.4 H2O + 1.3e-05 1 lysyl phosphatidyl glycerol lactis specific + 1.3e-05 monoglucosyl 1 2 diacylglycerol + 0.002 Nicotinamide adenine dinucleotide + 6.1e-05 Phospatidylglycerol Lactis specific + 1e-05 5 6 7 8 Tetrahydrofolate + 1e-05 Thiamine_diphosphate + 0.0002 Undecaprenyl_diphosphate => 39.4 ADP + 39.4 H + 39.4 Phosphate

Biomass reaction biomass equation LLA specific: 0.0064 Polysaccharide units Lactis specific + 0.00074 DNA composition lactis specific + 0.00015 Lipoteichoic acid n16 with 0 38 ala and 062 gal + 0.119 peptidoglycan + 0.004201 Protein for biomass lactis specific v3 + 0.00329 RNA biosynthesis lactis + 0.000138 Cardiolipin lactis specific + 0.0002 Coenzyme_A + 9.6e-05 diglucosyl 1 2 diacylglycerol + H2O + 1.3e-05 1 lysyl phosphatidyl glycerol lactis specific + 1.3e-05 monoglucosyl 1 2 diacylglycerol + 0.002 Nicotinamide adenine dinucleotide + 6.1e-05 Phospatidylglycerol Lactis specific + 1e-05 5 6 7 8 Tetrahydrofolate + 1e-05 Thiamine_diphosphate + 0.0002 Undecaprenyl_diphosphate =>